Pyruvate metabolism in an organism or community that the file does not name
Subsystem of SRR9221990.asm1 (Gibbons-Lab/2021_microbiome_course_data), a genome-scale metabolic model of an organism or community that the file does not name. It holds 18 reactions and 16 genes.
The model file names no subsystems; reactions are grouped by the subsystem or pathway that their identifiers have in BiGG, VMH, KEGG or MetaCyc, so a group may be only a fragment of its pathway.

1. AADb
   Acetate + ATP <-> Acetyl-adenylate + Diphosphate  (cytosol)
   Genes: k141_286_10

2. AADa
   Acetyl-adenylate + Coenzyme A <-> Acetyl-CoA + AMP  (cytosol)
   Genes: k141_286_10

3. Acetaldehyde dehydrogenase (acetylating) (ACALD), EC 1.2.1.10
   Acetaldehyde + Coenzyme A + Nicotinamide adenine dinucleotide <-> Acetyl-CoA + H+ + Nicotinamide adenine dinucleotide - reduced  (cytosol)
   Genes: k141_135_15 or k141_19_7
   Rhea 23288, 23289; KEGG R00228; MetaNetX MNXR95210

4. Phosphotransacetylase (PTAr), EC 2.3.1.8
   Acetyl-CoA + Phosphate <-> Acetyl phosphate + Coenzyme A  (cytosol)
   Genes: k141_303_18
   Rhea 19521, 19522; KEGG R00230; MetaNetX MNXR103319

5. Acetate kinase (ACKr), EC 2.7.2.1, 2.7.2.15
   Acetate + ATP <-> Acetyl phosphate + ADP  (cytosol)
   Genes: k141_129_41 or k141_199_17
   Rhea 11352, 11353; KEGG R00315; MetaNetX MNXR95269

6. Acetyl-CoA synthetase (ACS), EC 6.2.1.1
   Acetate + ATP + Coenzyme A -> Acetyl-CoA + AMP + Diphosphate  (cytosol)
   Genes: k141_286_10
   Rhea 23176, 23177; KEGG R00235; MetaNetX MNXR95413

7. Alcohol dehydrogenase (L-lactaldehyde) (ALCD22_L), EC 1.1.1.21, 1.1.1.6, 1.1.1.78
   L-Lactaldehyde + Nicotinamide adenine dinucleotide <-> H+ + Methylglyoxal + Nicotinamide adenine dinucleotide - reduced  (cytosol)
   Genes: k141_177_39 or k141_220_7
   KEGG R02531, R10715; MetaNetX MNXR95715

8. Aldose reductase (acetol) (ALR3)
   Acetol cytosol + H+ + Nicotinamide adenine dinucleotide phosphate - reduced -> (S)-Propane-1,2-diol + Nicotinamide adenine dinucleotide phosphate  (cytosol)
   Genes: k141_135_15 or k141_212_20
   MetaNetX MNXR95789

9. D-Lactaldehyde NAD+ oxidoreductase (glutathione-formylating) (LALDO)
   Reduced glutathione + D-Lactaldehyde + Nicotinamide adenine dinucleotide <-> H+ + (R)-S-Lactoylglutathione + Nicotinamide adenine dinucleotide - reduced  (cytosol)
   Genes: k141_220_7
   KEGG R03082; MetaNetX MNXR101009

10. Lactate racemase (LacR), EC 5.1.2.1
   L-Lactate <-> D-Lactate  (cytosol)
   Genes: k141_23_16
   Rhea 10960, 10961; KEGG R01450; MetaNetX MNXR101281

11. D-lactate dehydrogenase (LDH_D), EC 1.1.1.28
   D-Lactate + Nicotinamide adenine dinucleotide <-> H+ + Nicotinamide adenine dinucleotide - reduced + Pyruvate  (cytosol)
   Genes: k141_127_67
   Rhea 16369, 16370; KEGG R00704; MetaNetX MNXR101037

12. D3AIBT
   D-3-Amino-isobutanoate + Pyruvate <-> 2-Methyl-3-oxopropanoate + L-Alanine  (cytosol)

13. Pyruvate formate lyase (PFL), EC 2.3.1.54
   Coenzyme A + Pyruvate -> Acetyl-CoA + Formate  (cytosol)
   Genes: k141_269_4 or k141_269_5 or (k141_269_4 and k141_269_5)
   Rhea 11844, 11845; KEGG R00212; MetaNetX MNXR102514

14. Pyruvate flavodoxin oxidoreductase (PFOR), EC 1.2.7.-, 1.2.7.1
   Coenzyme A + Flavodoxin (oxidized) - obsolete + H+ + Pyruvate -> Acetyl-CoA + CO2 + Flavodoxin (reduced) - obsolete  (cytosol)
   Genes: k141_231_25
   KEGG R10866; MetaNetX MNXR102515

15. Sodium transport out via ABC system (NAabcO), EC 3.6.3.15, 3.6.3.7
   ATP [cytosol] + H2O [cytosol] + Sodium [cytosol] -> ADP [cytosol] + H+ [cytosol] + Sodium [extracellular space] + Phosphate [cytosol]
   Genes: k141_8_6
   Rhea 14633, 14634; MetaNetX MNXR101802

16. Oxaloacetate decarboxylase sodium pump (OAADCS)
   H+ [cytosol] + 2 Sodium [cytosol] + Oxaloacetate [cytosol] -> CO2 [cytosol] + 2 Sodium [periplasm] + Pyruvate [cytosol]
   Genes: k141_129_23
   MetaNetX MNXR102098

17. Alcohol dehydrogenase  reverse rxn  acetaldehyde   ethanol (ALCD2ir), EC 1.1.1.1, 1.1.1.71
   Acetaldehyde + H+ + Nicotinamide adenine dinucleotide - reduced <-> Ethanol + Nicotinamide adenine dinucleotide  (cytosol)
   Genes: k141_177_39 or k141_220_7
   Rhea 25290, 25291; KEGG R00754; MetaNetX MNXR95725

18. Alcohol dehydrogenase (ethanol) (ALCD2x), EC 1.1.1.1, 1.1.1.71
   Ethanol + Nicotinamide adenine dinucleotide <-> Acetaldehyde + H+ + Nicotinamide adenine dinucleotide - reduced  (cytosol)
   Genes: k141_135_15 or k141_177_39 or k141_220_7
   Rhea 25290, 25291; KEGG R00754; MetaNetX MNXR95725

Genes: k141_286_10, k141_135_15, k141_19_7, k141_129_41, k141_199_17, k141_177_39, k141_220_7, k141_212_20, k141_127_67, k141_23_16, k141_8_6, k141_129_23, k141_269_4, k141_269_5, k141_231_25, k141_303_18